&beta in an organism or community that the file does not name
Subsystem of Core_model_1_0_0_alpha (Subasree514/Flux_Simulations), a genome-scale metabolic model of an organism or community that the file does not name. It holds 4 reactions.

- 3-HYDROXY-PROPIONATE + NAD → H+ + MALONATE-S-ALD + NADH in the mitochondrion. 3-HYDROXYPROPIONATE-DEHYDROGENASE-RXN:NIL (EC 1.1.1.59), no gene assigned.
- NAD + PROPIONYL-COA → H+ + NADH + ACRYLYL-COA in the peroxisome. PROPCOASYN-RXN:NIL (EC 1.3.99.3), no gene assigned.
- 3-HYDROXY-PROPIONYL-COA ⇌ H2O + 4 H+ + ACRYLYL-COA in the peroxisome. RXN-6383:NIL (EC 4.2.1.17), no gene assigned.
- 3-HYDROXY-PROPIONYL-COA + H2O → 5 H+ + 3-HYDROXY-PROPIONATE + CO-A in the peroxisome. RXN-6384:NIL (EC 3.1.2.4), no gene assigned.